Folate Metabolism in Roseburia intestinalis L1 82
Subsystem of EMBL GEMs Roseburia intestinalis L1 82, a genome-scale metabolic model of Roseburia intestinalis L1 82. It holds 11 reactions and 6 genes.
The model file names no subsystems; reactions are grouped by the subsystem or pathway that their identifiers have in BiGG, VMH, KEGG or MetaCyc, so a group may be only a fragment of its pathway.

1. Formate-tetrahydrofolate ligase (FTHFLi), EC 6.3.4.3
   ATP + Formate + 5,6,7,8-Tetrahydrofolate -> 10-Formyltetrahydrofolate + ADP + Phosphate  (cytosol)
   Genes: WP_006858302.1

2. Methenyltetrahydrofolate cyclohydrolase (MTHFC), EC 3.5.4.9
   H2O + 5,10-Methenyltetrahydrofolate <-> 10-Formyltetrahydrofolate + H+  (cytosol)
   Genes: WP_006855594.1 or WP_006858302.1 or WP_044998497.1

3. Glycolaldehyde dehydrogenase (GCALDD), EC 1.2.1.21
   Glycolaldehyde + H2O + NAD+ -> Glycolate + 2 H+ + NADH  (cytosol)

4. Methylenetetrahydrofolate dehydrogenase (NADP) (MTHFD), EC 1.5.1.5
   5,10-Methylenetetrahydrofolate + NADP+ <-> 5,10-Methenyltetrahydrofolate + NADPH  (cytosol)
   Genes: WP_044998497.1

5. Tetrahydrofolate aminomethyltransferase (THFAT), EC 2.1.2.10
   H2O + 5,10-Methenyltetrahydrofolate -> 5-Formyltetrahydrofolate + H+  (cytosol)
   Genes: WP_006856449.1

6. Aminomethyltransferase (FOMETRi), EC 2.1.2.10
   5-Formyltetrahydrofolate + H+ -> H2O + 5,10-Methenyltetrahydrofolate  (cytosol)

7. 5,10-methylenetetrahydrofolate reductase (NADH) (MTHFR2), EC 1.5.1.20
   2 H+ + 5,10-Methylenetetrahydrofolate + NADH -> 5-Methyltetrahydrofolate + NAD+  (cytosol)
   Genes: WP_006859631.1

8. 5,10-methylenetetrahydrofolate reductase (NADH) (MTHFR2_1), EC 1.5.1.20
   H+ + 5,10-Methylenetetrahydrofolate + NADH -> 5-Methyltetrahydrofolate + NAD+  (cytosol)
   Genes: WP_006859631.1

9. 5 10 methylenetetrahydrofolatereductase  NADPH (MTHFR3), EC 1.5.1.20
   2 H+ + 5,10-Methylenetetrahydrofolate + NADPH -> 5-Methyltetrahydrofolate + NADP+  (cytosol)
   Genes: WP_006859631.1

10. Dihydrofolate reductase (DHFOR2)
   7,8-Dihydrofolate + NADP+ <-> NADPH + Folate  (cytosol)
   Genes: WP_006855524.1

11. Folate reductase (FOLR2), EC 1.5.1.3
   NADPH + Folate -> 7,8-Dihydrofolate + NADP+  (cytosol)
   Genes: WP_006855524.1

Genes: WP_006855524.1, WP_006858302.1, WP_006855594.1, WP_044998497.1, WP_006859631.1, WP_006856449.1